One subsystem of 2016_01_18_meoh_models (marichards/methanococcus), a genome-scale metabolic model of an organism or community that the file does not name: 8 reactions and 1 gene.

1. ATP:nucleoside-diphosphate phosphatransferase, EC 2.7.4.6
   ATP + UDP <=> ADP + UTP  (cytosol)
   Genes: mmp0283

2. ATP:nucleoside-diphosphate phosphatransferase, EC 2.7.4.6
   ATP + dADP <=> ADP + dATP  (cytosol)
   Genes: mmp0283

3. ATP:nucleoside-diphosphate phosphatransferase, EC 2.7.4.6
   ATP + CDP <=> ADP + CTP  (cytosol)
   Genes: mmp0283

4. ATP:nucleoside-diphosphate phosphatransferase, EC 2.7.4.6
   ATP + dCDP <=> ADP + dCTP  (cytosol)
   Genes: mmp0283

5. ATP:nucleoside-diphosphate phosphatransferase, EC 2.7.4.6
   ATP + IDP <=> ADP + ITP  (cytosol)
   Genes: mmp0283

6. ATP:nucleoside-diphosphate phosphatransferase, EC 2.7.4.6
   ATP + dTDP <=> ADP + TTP  (cytosol)
   Genes: mmp0283

7. ATP:nucleoside-diphosphate phosphatransferase, EC 2.7.4.6
   ATP + dGDP <=> ADP + dGTP  (cytosol)
   Genes: mmp0283

8. ATP:nucleoside-diphosphate phosphatransferase, EC 2.7.4.6
   ATP + GDP <=> ADP + GTP  (cytosol)
   Genes: mmp0283

Subsystem: Purine Conversions; Pyrimidine Conversions